MAGs_co_12129 (ParkinsonLab/ChickenGIT_modeling): Calvin-Benson-Bassham cycle
Organism: an organism or community that the file does not name
7 reactions and 4 genes.

1. D-fructose-1,6-bisphosphate D-glyceraldehyde-3-phosphate-lyase (glycerone-phosphate-forming) (rxn00786_c0), EC 4.1.2.13, 4.1.2.7
   D-fructose-1,6-bisphosphate <-> Glycerone-phosphate + Glyceraldehyde3-phosphate  (cytosol)
   Genes: MAGs_co_12129_fna2_102350_103282
   KEGG R01068; MetaNetX MNXR99459

2. D-glyceraldehyde-3-phosphate aldose-ketose-isomerase (rxn00747_c0), EC 5.3.1.1
   Glyceraldehyde3-phosphate <-> Glycerone-phosphate  (cytosol)
   Genes: MAGs_co_12129_fna8_35931_35191
   KEGG R01015; MetaNetX MNXR104918

3. Sedoheptulose 1,7-bisphosphate D-glyceraldehyde-3-phosphate-lyase (rxn01334_c0), EC 4.1.2.13, 4.1.2.7
   Sedoheptulose 1,7-bisphosphate <-> Glycerone-phosphate + D-Erythrose4-phosphate  (cytosol)
   Genes: MAGs_co_12129_fna2_102350_103282
   KEGG R01829; MetaNetX MNXR99461

4. D-Fructose 1-phosphate D-glyceraldehyde-3-phosphate-lyase (rxn01870_c0), EC 4.1.2.13, 4.1.2.7
   D-fructose-1-phosphate <-> Glycerone-phosphate + D-Glyceraldehyde  (cytosol)
   Genes: MAGs_co_12129_fna2_102350_103282
   KEGG R02568; MetaNetX MNXR99460

5. beta-D-fructose-1,6-bisphosphate D-glyceraldehyde-3-phosphate-lyase (glycerone-phosphate-forming) (rxn15116_c0), EC 4.1.2.13, 4.1.2.7
   1,6-di-O-phosphonato-beta-D-fructofuranose <-> Glycerone-phosphate + Glyceraldehyde3-phosphate  (cytosol)
   Genes: MAGs_co_12129_fna2_102350_103282

6. ATP:3-phospho-D-glycerate 1-phosphotransferase (rxn01100_c0), EC 2.7.2.3
   ATP + 3-Phosphoglycerate <-> ADP + 1,3-Bisphospho-D-glycerate  (cytosol)
   Genes: MAGs_co_12129_fna8_37623_36313
   KEGG R01512; MetaNetX MNXR102538

7. D-Glyceraldehyde-3-phosphate:NADP+ oxidoreductase(phosphorylating) (rxn00782_c0), EC 1.2.1.13
   H+ + 1,3-Bisphospho-D-glycerate + NADPH -> Phosphate + NADP + Glyceraldehyde3-phosphate  (cytosol)
   Genes: MAGs_co_12129_fna2_102146_101100
   KEGG R01063; MetaNetX MNXR100041